Cysteine and methionine metabolism in Mycobacterium africanum (strain GM041182)
Subsystem of Path2Models BMID000000140384, a genome-scale metabolic model of Mycobacterium africanum (strain GM041182). It holds 37 reactions and 48 genes.
The model assigns no subsystems; reactions are grouped by the KEGG pathway of their KEGG reaction, so a group may be only a fragment of its pathway. Arrows are two-way because the pipeline did not curate directions.

1. L-serine hydro-lyase (adding homocysteine; L-cystathionine-forming), EC 4.2.1.22
   H2O + L-cystathionine dizwitterion <=> homocysteine zwitterion + L-serine  (intracellular)
   Genes: MAF_10900 or MetaCyc_GJCK_1102_MONOMER

2. O4-succinyl-L-homoserine:hydrogen sulfide S-(3-amino-3-carboxypropyl)transferase, EC 2.5.1.-, 2.5.1.48, 4.2.99.9
   O-succinyl-L-homoserinate(1-) + hydrogen sulfide <=> homocysteine zwitterion + succinate(2-)  (intracellular)
   Genes: MAF_03930 or MetaCyc_GJCK_394_MONOMER

3. L-cystathionine L-homocysteine-lyase (deaminating; pyruvate-forming), EC 4.4.1.8
   H2O + L-cystathionine dizwitterion <=> homocysteine zwitterion + NH4(+) + pyruvate  (intracellular)
   Genes: MAF_00750 or MAF_23010 or MetaCyc_GJCK_1104_MONOMER

4. 5-Methyltetrahydropteroyltri-L-glutamate:L-homocysteine S-methyltransferase, EC 2.1.1.14
   homocysteine zwitterion + 5-methyltetrahydropteroyltri-L-glutamate(4-) <=> tetrahydropteroyltri-L-glutamate(4-) + L-methionine zwitterion  (intracellular)
   Genes: MAF_11490 or MAF_24750 or MetaCyc_GJCK_1161_MONOMER

5. ATP:L-methionine S-adenosyltransferase, EC 2.5.1.6
   H2O + ATP + L-methionine zwitterion <=> diphosphate(3-) + S-adenosyl-L-methionine + phosphate  (intracellular)
   Genes: MAF_14140 or MetaCyc_GJCK_1430_MONOMER

6. S-Adenosyl-L-methionine:L-homocysteine S-methyltransferase, EC 2.1.1.-, 2.1.1.10
   H(+) + S-adenosyl-L-homocysteine + L-methionine zwitterion <=> homocysteine zwitterion + S-adenosyl-L-methionine  (intracellular)
   Genes: MAF_24750 or MAF_11490

7. S-adenosyl-L-methionine carboxy-lyase [(5-deoxy-5-adenosyl)(3-aminopropyl)methylsulfonium-forming], EC 4.1.1.50
   H(+) + S-adenosyl-L-methionine <=> CO(2) + S-adenosylmethioninaminium  (intracellular)

8. S-adenosylmethioninamine:putrescine 3-aminopropyltransferase, EC 2.5.1.16
   H(+) + spermidine(3+) + 5'-S-methyl-5'-thioadenosine <=> putrescine + S-adenosylmethioninaminium  (intracellular)
   Genes: MAF_26180 or MetaCyc_GJCK_2637_MONOMER

9. S-adenosylmethioninamine:spermidine 3-aminopropyltransferase, EC 2.5.1.16, 2.5.1.22
   H(+) + 5'-S-methyl-5'-thioadenosine + spermine(4+) <=> spermidine(3+) + S-adenosylmethioninaminium  (intracellular)
   Genes: MAF_26180

10. S-Adenosyl-L-methionine:DNA (cytosine-5-)-methyltransferase, EC 2.1.1.37
   H(+) + a DNA 5-methylcytosine + S-adenosyl-L-homocysteine <=> DNA-Cytosines + S-adenosyl-L-methionine  (intracellular)
   Genes: MetaCyc_GJCK_3298_MONOMER

11. S-Adenosyl-L-homocysteine hydrolase, EC 3.3.1.1
   S-adenosyl-L-homocysteine + H2O <=> homocysteine zwitterion + adenosine  (intracellular)
   Genes: MAF_32590 or MetaCyc_GJCK_3283_MONOMER

12. O-acetyl-L-homoserine:hydrogen sulfide S-(3-amino-3-carboxypropyl)transferase, EC 2.5.1.49, 4.2.99.10, 4.2.99.8
   O-acetyl-L-homoserine zwitterion + hydrogen sulfide <=> homocysteine zwitterion + acetate  (intracellular)
   Genes: MAF_33560 or MetaCyc_GJCK_3379_MONOMER

13. O3-acetyl-L-serine:hydrogen-sulfide 2-amino-2-carboxyethyltransferase, EC 2.5.1.47, 2.5.1.49, 2.5.1.65, 4.2.99.8
   acetate + L-cysteine zwitterion <=> O-acetyl-L-serine zwitterion + hydrogen sulfide  (intracellular)
   Genes: MAF_08570 or MAF_13600 or MAF_23470 or MAF_36920 or MetaCyc_GJCK_866_MONOMER or MetaCyc_GJCK_1375_MONOMER or MetaCyc_GJCK_2360_MONOMER

14. acetyl-CoA:L-serine O-acetyltransferase, EC 2.3.1.30
   CoA + O-acetyl-L-serine zwitterion <=> acetyl-CoA(4-) + L-serine  (intracellular)
   Genes: MAF_23480 or MetaCyc_GJCK_2361_MONOMER

15. Acetyl-CoA:L-homoserine O-acetyltransferase, EC 2.3.1.31
   CoA + O-acetyl-L-homoserine zwitterion <=> acetyl-CoA(4-) + L-homoserine zwitterion  (intracellular)
   Genes: MAF_33570 or MetaCyc_GJCK_3380_MONOMER

16. L-Homoserine:NAD+ oxidoreductase, EC 1.1.1.3
   H(+) + NADH(2-) + L-aspartate 4-semialdehyde <=> L-homoserine zwitterion + NAD(+)  (intracellular)
   Genes: MAF_13160

17. L-homoserine:NADP+ oxidoreductase, EC 1.1.1.3
   H(+) + L-aspartate 4-semialdehyde + NADPH <=> L-homoserine zwitterion + NADP(+)  (intracellular)
   Genes: MAF_13160 or MetaCyc_GJCK_1329_MONOMER

18. L-Aspartate-4-semialdehyde:NADP+ oxidoreductase (phosphorylating), EC 1.2.1.11
   H(+) + 4-phosphonato-L-aspartic acid(2-) + NADPH <=> L-aspartate 4-semialdehyde + NADP(+) + phosphate  (intracellular)
   Genes: MAF_37170 or MetaCyc_GJCK_3740_MONOMER

19. L-Serine hydro-lyase, EC 4.3.1.17
   2-aminoacrylic acid + H2O <=> L-serine  (intracellular)
   Genes: MAF_00690

20. O3-Acetyl-L-serine acetate-lyase (adding hydrogen sulfide), EC 2.5.1.47, 2.5.1.48
   H(+) + S-sulfo-L-cysteine + acetate <=> trioxidosulfanidosulfate(1-) + O-acetyl-L-serine zwitterion  (intracellular)
   Genes: MAF_13600 or MetaCyc_GJCK_866_MONOMER or MetaCyc_GJCK_1375_MONOMER or MetaCyc_GJCK_2360_MONOMER

21. 3-Mercaptopyruvate:cyanide sulfurtransferase, EC 2.8.1.2
   pyruvate + trioxidosulfanidosulfate(1-) <=> 3-mercaptopyruvate + HSO(3)(-)  (intracellular)
   Genes: MAF_08250 or MAF_22990 or MAF_31240 or MAF_32940

22. O-acetyl-L-homoserine acetate-lyase (L-homocysteine forming), EC 2.5.1.49
   H(+) + thioredoxin + trioxidosulfanidosulfate(1-) + O-acetyl-L-homoserine zwitterion <=> homocysteine zwitterion + thioredoxin disulfide + acetate + HSO(3)(-)  (intracellular)
   Genes: MAF_33560

23. 5-Methyltetrahydrofolate:L-homocysteine S-methyltransferase, EC 2.1.1.13, 2.1.1.14
   L-methionine zwitterion + (6S)-5,6,7,8-tetrahydrofolate <=> homocysteine zwitterion + 5-methyltetrahydrofolate(2-)  (intracellular)
   Genes: MAF_11490 or MAF_24750

24. Trimethylaminoacetate:L-homosysteine S-methyltransferase, EC 2.1.1.5
   homocysteine zwitterion + betaine <=> N,N-dimethylglycine zwitterion + L-methionine zwitterion  (intracellular)
   Genes: MAF_11490 or MAF_24750

25. N-Formyl-L-methionine amidohydrolase, EC 3.5.1.31
   H2O + N-formyl-L-methioninate <=> formate + L-methionine zwitterion  (intracellular)
   Genes: MetaCyc_GJCK_432_MONOMER

26. S-(5-deoxy-D-ribos-5-yl)-L-homocysteine homocysteine-lyase [(4S)-4,5-dihydroxypentan-2,3-dione-forming], EC 4.4.1.21
   homocysteine zwitterion + (S)-4,5-dihydroxypentane-2,3-dione <=> S-(5-deoxy-D-ribos-5-yl)-L-homocysteine zwitterion  (intracellular)

27. S-Adenosyl-L-homocysteine homocysteinylribohydrolase, EC 3.2.2.9
   adenine + S-(5-deoxy-D-ribos-5-yl)-L-homocysteine zwitterion <=> S-adenosyl-L-homocysteine + H2O  (intracellular)
   Genes: MAF_00920 or MetaCyc_GJCK_95_MONOMER

28. L-Cysteine hydrogen-sulfide-lyase (deaminating; pyruvate-forming), EC 4.1.99.1, 4.4.1.1, 4.4.1.8
   H2O + L-cysteine zwitterion <=> H(+) + NH4(+) + pyruvate + hydrogen sulfide  (intracellular)
   Genes: MAF_00750 or MAF_23010

29. L-Cystine L-Cysteine-lyase (deaminating), EC 4.4.1.1, 4.4.1.8
   H2O + L-cystine zwitterion <=> NH4(+) + pyruvate + 3-disulfanyl-L-alanine zwitterion  (intracellular)
   Genes: MAF_00750 or MAF_23010

30. O-Succinyl-L-homoserine succinate-lyase (deaminating; 2-oxobutanoate-forming), EC 2.5.1.48, 4.2.99.9
   H(+) + H2O + O-succinyl-L-homoserinate(1-) <=> 2 H(+) + NH4(+) + 2-oxobutanoate + succinate(2-)  (intracellular)
   Genes: MetaCyc_GJCK_1104_MONOMER

31. L-cystathionine cysteine-lyase (deaminating; 2-oxobutanoate-forming), EC 4.4.1.1
   H2O + L-cystathionine dizwitterion <=> NH4(+) + 2-oxobutanoate + L-cysteine zwitterion  (intracellular)
   Genes: MetaCyc_GJCK_1102_MONOMER

32. O-Succinyl-L-homoserine succinate-lyase (adding cysteine), EC 2.5.1.48, 4.2.99.9
   H(+) + succinate(2-) + L-cystathionine dizwitterion <=> L-cysteine zwitterion + O-succinyl-L-homoserinate(1-)  (intracellular)
   Genes: MetaCyc_GJCK_1104_MONOMER

33. ATP:L-aspartate 4-phosphotransferase, EC 2.7.2.4
   ATP + L-aspartate(1-) <=> 4-phosphonato-L-aspartic acid(2-) + ADP  (intracellular)
   Genes: MAF_37180 or MetaCyc_GJCK_3741_MONOMER

34. S-methyl-5'-thioadenosine:phosphate S-methyl-5-thio-alpha-D-ribosyl-transferase, EC 2.4.2.28
   adenine + S-methyl-5-thio-alpha-D-ribose 1-phosphate(2-) <=> 5'-S-methyl-5'-thioadenosine + phosphate  (intracellular)
   Genes: MAF_05420 or MetaCyc_GJCK_543_MONOMER

35. Methylthioadenosine methylthioribohydrolase, EC 3.2.2.16, 3.2.2.9
   adenine + 5-S-methyl-5-thio-alpha-D-ribofuranose <=> 5'-S-methyl-5'-thioadenosine + H2O  (intracellular)
   Genes: MAF_00920 or MetaCyc_GJCK_95_MONOMER

36. L-cysteate:2-oxoglutarate aminotransferase, EC 2.6.1.1
   2-oxoglutarate + L-cysteate(1-) <=> 3-sulfonatopyruvate(2-) + L-glutamate  (intracellular)
   Genes: MetaCyc_GJCK_340_MONOMER or MetaCyc_GJCK_3599_MONOMER

37. 5-Methylthio-5-deoxy-D-ribose-1-phosphate ketol-isomerase, EC 5.3.1.23
   S-methyl-5-thio-alpha-D-ribose 1-phosphate(2-) <=> S-methyl-5-thio-D-ribulose 1-phosphate(2-)  (intracellular)

Genes: MAF_10900, MetaCyc_GJCK_1102_MONOMER, MAF_37180, MetaCyc_GJCK_3741_MONOMER, MAF_37170, MetaCyc_GJCK_3740_MONOMER, MAF_13160, MetaCyc_GJCK_1329_MONOMER, MAF_03930, MetaCyc_GJCK_394_MONOMER, MAF_05420, MetaCyc_GJCK_543_MONOMER, MAF_00920, MetaCyc_GJCK_95_MONOMER, MAF_26180, MetaCyc_GJCK_2637_MONOMER, MAF_00750, MAF_23010, MetaCyc_GJCK_1104_MONOMER, MAF_11490, MAF_24750, MetaCyc_GJCK_1161_MONOMER, MAF_14140, MetaCyc_GJCK_1430_MONOMER, MAF_32590, MetaCyc_GJCK_3283_MONOMER, MAF_08570, MAF_13600, MAF_23470, MAF_36920, MetaCyc_GJCK_866_MONOMER, MetaCyc_GJCK_1375_MONOMER, MetaCyc_GJCK_2360_MONOMER, MAF_23480, MetaCyc_GJCK_2361_MONOMER, MAF_00690, MAF_08250, MAF_22990, MAF_31240, MAF_32940, MAF_33570, MetaCyc_GJCK_3380_MONOMER, MAF_33560, MetaCyc_GJCK_3379_MONOMER, MetaCyc_GJCK_432_MONOMER, MetaCyc_GJCK_340_MONOMER, MetaCyc_GJCK_3599_MONOMER, MetaCyc_GJCK_3298_MONOMER